A KEGG organism pathway
Organism: Microbacterium sp. 1.5R (Prokaryotes > Bacteria > Actinomycetota > Microbacterium)
Projected from a reference pathway through KEGG orthologs, so not all of it need apply to this organism.

Reactions:
1-Acyl-sn-glycerol 3-phosphate => Phosphatidate. Phosphatidate + CoA <=> 1-Acyl-sn-glycerol 3-phosphate + Acyl-CoA (R02241, EC 2.3.1.51). Catalysed by 1-acyl-sn-glycerol-3-phosphate acyltransferase: BMW26_06820, BMW26_10720.
sn-Glycerol 3-phosphate => Glycerol. sn-Glycerol 3-phosphate + H2O <=> Glycerol + Orthophosphate (R00841, EC 3.1.3.21). Catalysed by glycerol-1-phosphatase: BMW26_10965.
Glycerol => sn-Glycerol 3-phosphate. ATP + Glycerol <=> ADP + sn-Glycerol 3-phosphate (R00847, EC 2.7.1.30). Catalysed by glycerol kinase: BMW26_07705.
1,2-Diacyl-sn-glycerol => Phosphatidate. ATP + 1,2-Diacyl-sn-glycerol <=> ADP + Phosphatidate (R02240, EC 2.7.1.107). Catalysed by diacylglycerol kinase (ATP): BMW26_08960, BMW26_09135.
Digalactosyl-diacylglycerol => 1,2-Diacyl-3-beta-D-galactosyl-sn-glycerol. Digalactosyl-diacylglycerol + H2O <=> 1,2-Diacyl-3-beta-D-galactosyl-sn-glycerol + D-Galactose (R04470, EC 3.2.1.22). Catalysed by alpha-galactosidase: BMW26_06470, BMW26_06475, BMW26_16670, BMW26_17060.
1,2-Diacyl-sn-glycerol => 1,2-Diacyl-3-alpha-D-glucosyl-sn-glycerol. UDP-glucose + 1,2-Diacyl-sn-glycerol <=> UDP + 1,2-Diacyl-3-alpha-D-glucosyl-sn-glycerol (R10850, EC 2.4.1.337). Catalysed by 1,2-diacylglycerol 3-alpha-glucosyltransferase: BMW26_16110.
Glycerone => Glycerone phosphate. Phosphoenolpyruvate + Glycerone <=> Pyruvate + Glycerone phosphate (R01012, EC 2.7.1.121). Catalysed by phosphoenolpyruvate---glycerone phosphotransferase subunit DhaK: BMW26_04835; phosphoenolpyruvate---glycerone phosphotransferase subunit DhaL: BMW26_04840.
D-Glyceraldehyde <=> D-Glycerate. D-Glyceraldehyde + NAD+ + H2O <=> D-Glycerate + NADH + H+ (R01752, EC 1.2.1.3). Catalysed by aldehyde dehydrogenase (NAD+): BMW26_10285.
D-Glycerate => 2-Phospho-D-glycerate. D-Glycerate + ATP <=> 2-Phospho-D-glycerate + ADP (R08572, EC 2.7.1.165). Catalysed by glycerate 2-kinase: BMW26_14435, BMW26_14780.
Glycerol <=> D-Glyceraldehyde. Glycerol + NADP+ <=> D-Glyceraldehyde + NADPH + H+ (R01041, EC 1.1.1.2). Catalysed by alcohol dehydrogenase (NADP+): BMW26_02335.

This pathway is Glycerolipid metabolism - Microbacterium sp. 1.5R.
KEGG pathway micr00561
Class: Metabolism > Lipid metabolism
